Microbial metabolism in diverse environments - Seriola dumerili (greater amberjack) (part 1 of 2)
KEGG pathway sdu01120
Organism: Seriola dumerili (greater amberjack) (Eukaryotes > Animals > Fishes > other Teleostei)
Derived from the reference map by orthology, which does not show that the pathway is active here.
Class: Pathway map

[Pentose phosphate pathway (Pentose phosphate cycle) (module M00004, complete in this genome)]
(1) beta-D-Glucose 6-phosphate <=> D-Glucono-1,5-lactone 6-phosphate. beta-D-Glucose 6-phosphate + NADP+ <=> D-Glucono-1,5-lactone 6-phosphate + NADPH + H+ (R02736, EC 1.1.1.363, 1.1.1.49). Catalysed by glucose-6-phosphate 1-dehydrogenase: g6pd (111217311), 111219214. Alternatively: beta-D-Glucose 6-phosphate + NAD+ <=> D-Glucono-1,5-lactone 6-phosphate + NADH + H+ (R10907, EC 1.1.1.363). Catalysed by glucose-6-phosphate 1-dehydrogenase: g6pd, 111219214.
(2) D-Glucono-1,5-lactone 6-phosphate <=> 6-Phospho-D-gluconate. D-Glucono-1,5-lactone 6-phosphate + H2O <=> 6-Phospho-D-gluconate (R02035, EC 3.1.1.31). Catalysed by 6-phosphogluconolactonase: pgls (111227065).
(3) 6-Phospho-D-gluconate <=> D-Ribulose 5-phosphate. 6-Phospho-D-gluconate + NADP+ <=> D-Ribulose 5-phosphate + CO2 + NADPH + H+ (R01528, EC 1.1.1.44). Catalysed by 6-phosphogluconate dehydrogenase: pgd (111219008). Alternatively: 6-Phospho-D-gluconate + NAD+ <=> D-Ribulose 5-phosphate + CO2 + NADH + H+ (R10221, EC 1.1.1.343). Catalysed by 6-phosphogluconate dehydrogenase: pgd.
(4) D-Ribulose 5-phosphate <=> D-Xylulose 5-phosphate (R01529, EC 5.1.3.1). Catalysed by ribulose-phosphate 3-epimerase: rpe (111218479).
(5) From the product of step 3: D-Ribulose 5-phosphate <=> D-Ribose 5-phosphate. D-Ribose 5-phosphate <=> D-Ribulose 5-phosphate (R01056, EC 5.3.1.6). Catalysed by ribose 5-phosphate isomerase A: rpia (111226062).
(6) D-Ribose 5-phosphate + D-Xylulose 5-phosphate <=> Sedoheptulose 7-phosphate + D-Glyceraldehyde 3-phosphate. Sedoheptulose 7-phosphate + D-Glyceraldehyde 3-phosphate <=> D-Ribose 5-phosphate + D-Xylulose 5-phosphate (R01641, EC 2.2.1.1). Catalysed by transketolase: tktb (111219279), tkt (111220517), tkta (111222878).
(7) Sedoheptulose 7-phosphate + D-Glyceraldehyde 3-phosphate <=> D-Erythrose 4-phosphate + D-Fructose 6-phosphate (R08575, EC 2.2.1.2). Catalysed by transaldolase: taldo1 (111225643).
(8) D-Erythrose 4-phosphate + D-Xylulose 5-phosphate <=> D-Fructose 6-phosphate + D-Glyceraldehyde 3-phosphate. D-Fructose 6-phosphate + D-Glyceraldehyde 3-phosphate <=> D-Erythrose 4-phosphate + D-Xylulose 5-phosphate (R01067, EC 2.2.1.1). Catalysed by transketolase: tktb, tkt, tkta.
(9) D-Fructose 6-phosphate <=> alpha-D-Glucose 6-phosphate. alpha-D-Glucose 6-phosphate <=> D-Fructose 6-phosphate (R13199, EC 5.3.1.9). Catalysed by glucose-6-phosphate isomerase: gpib (111222522), gpia (111233742).
(10) alpha-D-Glucose 6-phosphate <=> beta-D-Glucose 6-phosphate (R02739, EC 5.3.1.9). Catalysed by glucose-6-phosphate isomerase: gpib, gpia.

[Reductive pentose phosphate cycle (Calvin cycle) (module M00165, partly present)]
(1) CO2 + D-Ribulose 1,5-bisphosphate <=> 3-Phospho-D-glycerate. Reaction R00024. No gene is listed for this step.
(2) 3-Phospho-D-glycerate <=> 3-Phospho-D-glyceroyl phosphate. ATP + 3-Phospho-D-glycerate <=> ADP + 3-Phospho-D-glyceroyl phosphate (R01512, EC 2.7.2.3). Catalysed by phosphoglycerate kinase: pgk1 (111234420).
(3) 3-Phospho-D-glyceroyl phosphate <=> D-Glyceraldehyde 3-phosphate. D-Glyceraldehyde 3-phosphate + Orthophosphate + NAD+ <=> 3-Phospho-D-glyceroyl phosphate + NADH + H+ (R01061, EC 1.2.1.12). Catalysed by glyceraldehyde 3-phosphate dehydrogenase (phosphorylating): gapdh (111230083), 111233251.
(4) D-Glyceraldehyde 3-phosphate <=> Glycerone phosphate (R01015, EC 5.3.1.1). Catalysed by triosephosphate isomerase (TIM): tpi1b (111230093), tpi1a (111233213).
(5) D-Glyceraldehyde 3-phosphate + Glycerone phosphate <=> D-Fructose 1,6-bisphosphate. D-Fructose 1,6-bisphosphate <=> Glycerone phosphate + D-Glyceraldehyde 3-phosphate (R01068, EC 4.1.2.13). Catalysed by fructose-bisphosphate aldolase, class I: aldoab (111220317), aldob (111226430), aldoca (111232245), aldocb (111234331), 111236258.
(6) D-Fructose 1,6-bisphosphate <=> D-Fructose 6-phosphate. D-Fructose 1,6-bisphosphate + H2O <=> D-Fructose 6-phosphate + Orthophosphate (R00762, EC 3.1.3.11). Catalysed by fructose-1,6-bisphosphatase I: fbp1a (111227992), fbp2 (111227995), 111239996.
(7) D-Fructose 6-phosphate + D-Glyceraldehyde 3-phosphate <=> D-Erythrose 4-phosphate + D-Xylulose 5-phosphate. Reaction R01067 (tktb, tkt, tkta), as in step 8 of module M00004.
(8) D-Erythrose 4-phosphate + Glycerone phosphate <=> Sedoheptulose 1,7-bisphosphate. Sedoheptulose 1,7-bisphosphate <=> Glycerone phosphate + D-Erythrose 4-phosphate (R01829, EC 4.1.2.13). Catalysed by fructose-bisphosphate aldolase, class I: aldoab, aldob, aldoca, aldocb, 111236258.
(9) From the product of step 7: D-Erythrose 4-phosphate + D-Fructose 6-phosphate <=> Sedoheptulose 7-phosphate + D-Glyceraldehyde 3-phosphate. Reaction R08575 (taldo1), as in step 7 of module M00004.
(10) From the product of step 8: Sedoheptulose 1,7-bisphosphate <=> Sedoheptulose 7-phosphate. Reaction R01845. No gene is listed for this step.
(11) Sedoheptulose 7-phosphate + D-Glyceraldehyde 3-phosphate <=> D-Ribose 5-phosphate + D-Xylulose 5-phosphate. Reaction R01641 (tktb, tkt, tkta), as in step 6 of module M00004.
(12) D-Ribose 5-phosphate <=> D-Ribulose 5-phosphate. Reaction R01056 (rpia), as in step 5 of module M00004.
(13) From the product of step 11: D-Xylulose 5-phosphate <=> D-Ribulose 5-phosphate. Reaction R01529 (rpe), as in step 4 of module M00004.
(14) D-Ribulose 5-phosphate <=> D-Ribulose 1,5-bisphosphate. Reaction R01523. No gene is listed for this step.

[Further reactions]
  Acetyl-CoA <=> Malonyl-CoA. ATP + Acetyl-CoA + HCO3- <=> ADP + Orthophosphate + Malonyl-CoA (R00742, EC 6.4.1.2). Catalysed by acetyl-CoA carboxylase / biotin carboxylase 2: acacb (111228114); acetyl-CoA carboxylase / biotin carboxylase 1: acaca (111222160).
  3-Hydroxypropionyl-CoA <=> Propenoyl-CoA. 3-Hydroxypropionyl-CoA <=> Propenoyl-CoA + H2O (R03045, EC 4.2.1.17). Catalysed by enoyl-CoA hydratase: echs1 (111235312); enoyl-CoA hydratase / 3-hydroxyacyl-CoA dehydrogenase / 3,2-trans-enoyl-CoA isomerase: ehhadh (111218377); enoyl-CoA hydratase / long-chain 3-hydroxyacyl-CoA dehydrogenase: hadhab (111225708).
  Propanoyl-CoA <=> (S)-Methylmalonyl-CoA. ATP + Propanoyl-CoA + HCO3- <=> ADP + Orthophosphate + (S)-Methylmalonyl-CoA (R01859, EC 6.4.1.3). Catalysed by propionyl-CoA carboxylase alpha subunit: pcca (111236400); propionyl-CoA carboxylase beta subunit: pccb (111225324).
  (S)-Methylmalonyl-CoA <=> (R)-Methylmalonyl-CoA. (R)-Methylmalonyl-CoA <=> (S)-Methylmalonyl-CoA (R02765, EC 5.1.99.1). Catalysed by methylmalonyl-CoA/ethylmalonyl-CoA epimerase: mcee (111238370).
  (R)-Methylmalonyl-CoA <=> Succinyl-CoA (R00833, EC 5.4.99.2). Catalysed by methylmalonyl-CoA mutase: mmut (111239324).
  Succinate <=> Fumarate. Quinone + Succinate <=> Hydroquinone + Fumarate (R02164, EC 1.3.5.1). Catalysed by succinate dehydrogenase (ubiquinone) flavoprotein subunit: sdha (111227789); succinate dehydrogenase (ubiquinone) iron-sulfur subunit: sdhb (111222093), 111227602; succinate dehydrogenase (ubiquinone) cytochrome b560 subunit: sdhc (111239384); succinate dehydrogenase (ubiquinone) membrane anchor subunit: sdhdb (111234777).
  Fumarate <=> (S)-Malate. (S)-Malate <=> Fumarate + H2O (R01082, EC 4.2.1.2). Catalysed by fumarate hydratase, class II: fh (111232178).
  Crotonoyl-CoA <=> (S)-3-Hydroxybutanoyl-CoA. (S)-3-Hydroxybutanoyl-CoA <=> Crotonoyl-CoA + H2O (R03026, EC 4.2.1.17). Catalysed by enoyl-CoA hydratase: echs1; enoyl-CoA hydratase / 3-hydroxyacyl-CoA dehydrogenase / 3,2-trans-enoyl-CoA isomerase: ehhadh; enoyl-CoA hydratase / long-chain 3-hydroxyacyl-CoA dehydrogenase: hadhab.
  (S)-3-Hydroxybutanoyl-CoA <=> Acetoacetyl-CoA. (S)-3-Hydroxybutanoyl-CoA + NAD+ <=> Acetoacetyl-CoA + NADH + H+ (R01975, EC 1.1.1.35). Catalysed by 3-hydroxyacyl-CoA dehydrogenase: hadh (111236647); enoyl-CoA hydratase / 3-hydroxyacyl-CoA dehydrogenase / 3,2-trans-enoyl-CoA isomerase: ehhadh.
  Acetoacetyl-CoA <=> Acetyl-CoA. 2 Acetyl-CoA <=> CoA + Acetoacetyl-CoA (R00238, EC 2.3.1.9). Catalysed by acetyl-CoA C-acetyltransferase: acat2 (111216395), acat1 (111222223).
  Pyruvate <=> Oxaloacetate. ATP + Pyruvate + HCO3- <=> ADP + Orthophosphate + Oxaloacetate (R00344, EC 6.4.1.1). Catalysed by pyruvate carboxylase: pcxb (111231287).
  Oxaloacetate <=> (S)-Malate. (S)-Malate + NAD+ <=> Oxaloacetate + NADH + H+ (R00342, EC 1.1.1.37). Catalysed by malate dehydrogenase: mdh1ab (111227419), mdh1 (111232961); malate dehydrogenase: mdh2 (111227633).
  2-Oxoglutarate <=> Isocitrate. Isocitrate + NADP+ <=> 2-Oxoglutarate + CO2 + NADPH + H+ (R00267, EC 1.1.1.42). Catalysed by isocitrate dehydrogenase: idh1 (111218141), idh2 (111228479).
  Isocitrate <=> cis-Aconitate. Isocitrate <=> cis-Aconitate + H2O (R01900, EC 4.2.1.3). Catalysed by aconitate hydratase: aco2 (111219934), aco1 (111223563), 111239179.
  cis-Aconitate <=> Citrate. Citrate <=> cis-Aconitate + H2O (R01325, EC 4.2.1.3). Catalysed by aconitate hydratase: aco2, aco1, 111239179.
  Citrate <=> Acetyl-CoA. ATP + Citrate + CoA <=> ADP + Orthophosphate + Acetyl-CoA + Oxaloacetate (R00352, EC 2.3.3.8). Catalysed by ATP citrate (pro-S)-lyase: aclya (111217495), aclyb (111220212).
  (2S)-Ethylmalonyl-CoA <=> (2R)-Ethylmalonyl-CoA (R09979, EC 5.1.99.1). Catalysed by methylmalonyl-CoA/ethylmalonyl-CoA epimerase: mcee.
  Oxaloacetate + Acetyl-CoA <=> Citrate. Citrate + CoA <=> Acetyl-CoA + H2O + Oxaloacetate (R00351, EC 2.3.3.1). Catalysed by citrate synthase: cs (111234919).
  Isocitrate <=> Oxalosuccinate. Isocitrate + NADP+ <=> Oxalosuccinate + NADPH + H+ (R01899, EC 1.1.1.42). Catalysed by isocitrate dehydrogenase: idh1, idh2.
  Oxalosuccinate <=> 2-Oxoglutarate. Oxalosuccinate <=> 2-Oxoglutarate + CO2 (R00268, EC 1.1.1.42). Catalysed by isocitrate dehydrogenase: idh1, idh2.
  2-Oxoglutarate <=> L-Glutamate. L-Glutamate + NADP+ + H2O <=> 2-Oxoglutarate + Ammonia + NADPH + H+ (R00248, EC 1.4.1.3). Catalysed by glutamate dehydrogenase (NAD(P)+): glud1b (111220389), 111224197.
  Glutaryl-CoA <=> Crotonoyl-CoA. Glutaryl-CoA + Electron-transferring flavoprotein <=> Crotonoyl-CoA + Reduced electron-transferring flavoprotein + CO2 (R02488, EC 1.3.8.6). Catalysed by glutaryl-CoA dehydrogenase: gcdh (111223692), gcdha (111229293).
  L-2-Aminoadipate <=> 2-Oxoadipate. L-2-Aminoadipate + 2-Oxoglutarate <=> 2-Oxoadipate + L-Glutamate (R01939, EC 2.6.1.39). Catalysed by kynurenine/2-aminoadipate aminotransferase: aadat (111235631).
  Glycine <=> L-Serine. 5,10-Methylenetetrahydrofolate + Glycine + H2O <=> Tetrahydrofolate + L-Serine (R00945, EC 2.1.2.1). Catalysed by glycine hydroxymethyltransferase: 111219034, shmt2 (111224006), shmt1 (111230357).
  L-Serine <=> Hydroxypyruvate. L-Serine + Glyoxylate <=> Hydroxypyruvate + Glycine (R00588, EC 2.6.1.45). Catalysed by alanine-glyoxylate transaminase / serine-glyoxylate transaminase / serine-pyruvate transaminase: agxta (111231989), agxtb (111238989).
  Hydroxypyruvate <=> D-Glycerate. D-Glycerate + NAD+ <=> Hydroxypyruvate + NADH + H+ (R01388, EC 1.1.1.81). Catalysed by glyoxylate/hydroxypyruvate reductase: grhpra (111226491), grhprb (111231441).
  D-Glycerate <=> 2-Phospho-D-glycerate. D-Glycerate + ATP <=> 2-Phospho-D-glycerate + ADP (R08572, EC 2.7.1.165). Catalysed by glycerate 2-kinase: glyctk (111222847).
  2-Phospho-D-glycerate <=> Phosphoenolpyruvate. 2-Phospho-D-glycerate <=> Phosphoenolpyruvate + H2O (R00658, EC 4.2.1.11). Catalysed by enolase 1/2/3: eno1a (111218971), eno1b (111222874), eno2 (111230074), 111233211, eno3 (111239447).
  5-Carboxy-2-pentenoyl-CoA <=> (3S)-3-Hydroxyadipyl-CoA. 5-Carboxy-2-pentenoyl-CoA + H2O <=> (3S)-3-Hydroxyadipyl-CoA (R06942, EC 4.2.1.17). Catalysed by enoyl-CoA hydratase: echs1; enoyl-CoA hydratase / 3-hydroxyacyl-CoA dehydrogenase / 3,2-trans-enoyl-CoA isomerase: ehhadh; enoyl-CoA hydratase / long-chain 3-hydroxyacyl-CoA dehydrogenase: hadhab.
  (3S)-3-Hydroxyadipyl-CoA <=> 3-Oxoadipyl-CoA. (3S)-3-Hydroxyadipyl-CoA + NAD+ <=> 3-Oxoadipyl-CoA + NADH + H+ (R06941, EC 1.1.1.35). Catalysed by 3-hydroxyacyl-CoA dehydrogenase: hadh; enoyl-CoA hydratase / 3-hydroxyacyl-CoA dehydrogenase / 3,2-trans-enoyl-CoA isomerase: ehhadh.
  Oxaloacetate <=> L-Aspartate. L-Aspartate + 2-Oxoglutarate <=> Oxaloacetate + L-Glutamate (R00355, EC 2.6.1.1). Catalysed by aspartate aminotransferase, cytoplasmic: got1l1 (111227212), got1 (111235370), 111235841; aspartate aminotransferase, mitochondrial: got2 (111220292).
  Pyruvate <=> L-Alanine. L-Alanine + 2-Oxoglutarate <=> Pyruvate + L-Glutamate (R00258, EC 2.6.1.2). Catalysed by alanine transaminase: 111227483, 111227582, gpt (111230989), 111231011, si:ch211-217a12.1 (111237229).
  Acetate <=> Acetyl-CoA. ATP + Acetate + CoA <=> AMP + Diphosphate + Acetyl-CoA (R00235, EC 6.2.1.1). Catalysed by acetyl-CoA synthetase: acss1 (111224216), acss2l (111230968), acss2 (111234899), 111239722.
  Formate + Tetrahydrofolate <=> 10-Formyltetrahydrofolate. Tetrahydrofolate + Formate + ATP <=> ADP + Orthophosphate + 10-Formyltetrahydrofolate (R00943, EC 6.3.4.3). Catalysed by methylenetetrahydrofolate dehydrogenase (NADP+) / methenyltetrahydrofolate cyclohydrolase / formyltetrahydrofolate synthetase: mthfd1b (111225814).
  10-Formyltetrahydrofolate <=> 5,10-Methenyltetrahydrofolate. 5,10-Methenyltetrahydrofolate + H2O <=> 10-Formyltetrahydrofolate + H+ (R01655, EC 3.5.4.9). Catalysed by methylenetetrahydrofolate dehydrogenase (NADP+) / methenyltetrahydrofolate cyclohydrolase / formyltetrahydrofolate synthetase: mthfd1b.
  5,10-Methenyltetrahydrofolate <=> 5,10-Methylenetetrahydrofolate. 5,10-Methylenetetrahydrofolate + NADP+ <=> 5,10-Methenyltetrahydrofolate + NADPH (R01220, EC 1.5.1.5). Catalysed by methylenetetrahydrofolate dehydrogenase (NADP+) / methenyltetrahydrofolate cyclohydrolase / formyltetrahydrofolate synthetase: mthfd1b.
  (2R)-3-Sulfolactate <=> 3-Sulfopyruvate. (2R)-3-Sulfolactate + NAD+ <=> 3-Sulfopyruvate + NADH + H+ (R07136, EC 1.1.1.37). Catalysed by malate dehydrogenase: mdh1ab, mdh1; malate dehydrogenase: mdh2.
  3-Oxopropanoate <=> Acetyl-CoA. 3-Oxopropanoate + CoA + NAD+ <=> Acetyl-CoA + CO2 + NADH + H+ (R00705, EC 1.2.1.18, 1.2.1.27). Catalysed by malonate-semialdehyde dehydrogenase (acetylating) / methylmalonate-semialdehyde dehydrogenase: aldh6a1 (111225822), 111238551.
  3-Oxopropanoate <=> Acetyl-CoA. 3-Oxopropanoate + CoA + NADP+ <=> Acetyl-CoA + CO2 + NADPH + H+ (R00706, EC 1.2.1.18). Catalysed by malonate-semialdehyde dehydrogenase (acetylating) / methylmalonate-semialdehyde dehydrogenase: aldh6a1, 111238551.
  Glycerone <=> Glycerone phosphate. ATP + Glycerone <=> ADP + Glycerone phosphate (R01011, EC 2.7.1.29). Catalysed by triose/dihydroxyacetone kinase / FAD-AMP lyase (cyclizing): tkfc (111233365).
  D-Fructose 6-phosphate <=> D-Fructose 1,6-bisphosphate. ATP + D-Fructose 6-phosphate <=> ADP + D-Fructose 1,6-bisphosphate (R00756, EC 2.7.1.11). Catalysed by 6-phosphofructokinase 1: pfkla (111218240), pfkma (111219285), pfkmb (111221634), pfkpa (111228196), 111233862.
  (S)-Malate <=> Pyruvate + CO2. (S)-Malate + NADP+ <=> Pyruvate + CO2 + NADPH + H+ (R00216, EC 1.1.1.40). Catalysed by malate dehydrogenase (oxaloacetate-decarboxylating)(NADP+): me3 (111218028), me1 (111227862).
  Sulfate <=> Adenylyl sulfate. ATP + Sulfate <=> Diphosphate + Adenylyl sulfate (R00529, EC 2.7.7.4). Catalysed by 3'-phosphoadenosine 5'-phosphosulfate synthase: 111235358, papss1 (111236639).
  Adenylyl sulfate <=> 3'-Phosphoadenylyl sulfate. ATP + Adenylyl sulfate <=> ADP + 3'-Phosphoadenylyl sulfate (R00509, EC 2.7.1.25). Catalysed by 3'-phosphoadenosine 5'-phosphosulfate synthase: 111235358, papss1.
  Acetaldehyde <=> Acetate. Acetaldehyde + NAD+ + H2O <=> Acetate + NADH + H+ (R00710, EC 1.2.1.3). Catalysed by aldehyde dehydrogenase (NAD+): aldh3a2b (111217232), aldh16a1 (111223768), aldh2 (111225913), 111226283, 111226286; aldehyde dehydrogenase family 9 member A1: aldh9a1b (111228945), 111231960; aldehyde dehydrogenase family 7 member A1: aldh7a1 (111217230).
  Acetaldehyde <=> Acetate. Acetaldehyde + NADP+ + H2O <=> Acetate + NADPH + H+ (R00711, EC 1.2.1.5). Catalysed by aldehyde dehydrogenase (NAD(P)+): aldh3b1 (111217457), aldh3b4 (111229303).
  Ethylene oxide <=> Ethylene glycol. Ethylene oxide + H2O <=> Ethylene glycol (R05842, EC 3.3.2.10). Catalysed by soluble epoxide hydrolase / lipid-phosphate phosphatase: ephx2 (111234755).
  Glycolate <=> Glyoxylate. Glycolate + NADP+ <=> Glyoxylate + NADPH + H+ (R00465, EC 1.1.1.79). Catalysed by glyoxylate/hydroxypyruvate reductase: grhpra, grhprb.
  Glycolate <=> Glyoxylate. Glycolate + Oxygen <=> Glyoxylate + Hydrogen peroxide (R00475, EC 1.1.3.15). Catalysed by (S)-2-hydroxy-acid oxidase: hao2 (111218384), hao1 (111227959).
  Succinate <=> Succinyl-CoA. ITP + Succinate + CoA <=> IDP + Orthophosphate + Succinyl-CoA (R00727, EC 6.2.1.4). Catalysed by succinyl-CoA synthetase alpha subunit: suclg1 (111231432); succinyl-CoA synthetase beta subunit: suclg2 (111221669), sucla2 (111237988).
  Fumarate + Acetoacetate <=> 4-Fumarylacetoacetate. Acetoacetate + Fumarate <=> 4-Fumarylacetoacetate + H2O (R01364, EC 3.7.1.2). Catalysed by fumarylacetoacetase: fah (111218382).
  Pyruvate <=> Phosphoenolpyruvate. ATP + Pyruvate <=> ADP + Phosphoenolpyruvate (R00200, EC 2.7.1.40). Catalysed by pyruvate kinase: pkma (111222362), 111229769, pklr (111230145).
  Pyruvate <=> Acetyl-CoA. Pyruvate + CoA + NAD+ <=> Acetyl-CoA + CO2 + NADH + H+ (R00209, EC 1.2.1.104). Catalysed by pyruvate dehydrogenase E1 component subunit alpha: pdha1a (111234406), pdha1b (111238317); pyruvate dehydrogenase E1 component subunit beta: pdhb (111219362); dihydrolipoyl dehydrogenase: dldh (111236031); pyruvate dehydrogenase E2 component (dihydrolipoyllysine-residue acetyltransferase): dlat (111234283).
  Succinate semialdehyde <=> Succinate. Succinate semialdehyde + NAD+ + H2O <=> Succinate + NADH + H+ (R00713, EC 1.2.1.24). Catalysed by succinate-semialdehyde dehydrogenase: aldh5a1 (111233667).
  Oxaloacetate <=> Phosphoenolpyruvate. GTP + Oxaloacetate <=> GDP + Phosphoenolpyruvate + CO2 (R00431, EC 4.1.1.32). Catalysed by phosphoenolpyruvate carboxykinase (GTP): pck1 (111231558), pck2 (111239288).
  Oxaloacetate <=> Phosphoenolpyruvate. ITP + Oxaloacetate <=> IDP + Phosphoenolpyruvate + CO2 (R00726, EC 4.1.1.32). Catalysed by phosphoenolpyruvate carboxykinase (GTP): pck1, pck2.
  L-Glutamate <=> 2-Oxoglutarate. L-Glutamate + NAD+ + H2O <=> 2-Oxoglutarate + Ammonia + NADH + H+ (R00243, EC 1.4.1.3). Catalysed by glutamate dehydrogenase (NAD(P)+): glud1b, 111224197.
  2-Oxoglutarate <=> Succinyl-CoA. 2-Oxoglutarate + CoA + NAD+ <=> Succinyl-CoA + CO2 + NADH + H+ (R08549, EC 1.2.1.105). Catalysed by 2-oxoglutarate dehydrogenase E1 component: ogdhl (111235214), ogdha (111236935), ogdhb (111239653); dihydrolipoyl dehydrogenase: dldh; 2-oxoglutarate dehydrogenase E2 component (dihydrolipoamide succinyltransferase): dlst (111226192), dlst (111239421).
